Cardiolipin Biosynthesis CL(i-12:0/i-12:0/i-21:0/i-13:0) (SMP0051339, PW052247)

Organism: Homo sapiens
Category: Disease

Summary:
Cardiolipin (CL) is an important component of the inner mitochondrial membrane where it constitutes about 20% of the total lipid composition. It is essential for the optimal function of numerous enzymes that are involved in mitochondrial energy metabolism. (Wikipedia) Cardiolipin biosynthesis occurs mainly in the mitochondria, but there also exists an alternative synthesis route for CDP-diacylglycerol that takes place in the endoplasmic reticulum. This second route may supplement this pathway. All membrane-localized enzymes are coloured dark green in the image. First, dihydroxyacetone phosphate (or glycerone phosphate) from glycolysis is used by the cytosolic enzyme glycerol-3-phosphate dehydrogenase [NAD(+)] to synthesize sn-glycerol 3-phosphate. Second, the mitochondrial outer membrane enzyme glycerol-3-phosphate acyltransferase esterifies an acyl-group to the sn-1 position of sn-glycerol 3-phosphate to form 1-acyl-sn-glycerol 3-phosphate (lysophosphatidic acid or LPA). Third, the enzyme 1-acyl-sn-glycerol-3-phosphate acyltransferase converts LPA into phosphatidic acid (PA or 1,2-diacyl-sn-glycerol 3-phosphate) by esterifying an acyl-group to the sn-2 position of the glycerol backbone. PA is then transferred to the inner mitochondrial membrane to continue cardiolipin synthesis. Fourth, magnesium-dependent phosphatidate cytidylyltransferase catalyzes the conversion of PA into CDP-diacylglycerol. Fifth, CDP-diacylglycerol--glycerol-3-phosphate 3-phosphatidyltransferase synthesizes phosphatidylglycerophosphate (PGP). Sixth, phosphatidylglycerophosphatase and protein-tyrosine phosphatase dephosphorylates PGP to form phosphatidylglycerol (PG). Last, cardiolipin synthase catalyzes the synthesis of cardiolipin by transferring a phosphatidyl group from a second CDP-diacylglycerol to PG. It requires a divalent metal cation cofactor. Newly synthesized cardiolipins undergo remodeling, a process carried out by the enzyme tafazzin. A mutated tafazzin gene disrupts this post-synthetic remodeling and causes Barth syndrome (BTHS), an X-linked human disease (PMID: 16973164). BTHS patients seem to lack acyl specificity and consequently, many potential cardiolipin species can exist (PMID: 16226238).

Reactions:
1. NADH + Dihydroxyacetone phosphate + Hydrogen Ion => NAD + Glycerol 3-phosphate; enzyme: Glycerol-3-phosphate dehydrogenase [NAD(+)], cytoplasmic (GPD1)
2. Isododecanoyl-CoA + Glycerol 3-phosphate => Coenzyme A + LPA(i-12:0/0:0); enzyme: Glycerol-3-phosphate acyltransferase 1, mitochondrial (GPAM)
3. LPA(i-12:0/0:0) + Isododecanoyl-CoA => Coenzyme A + PA(i-12:0/i-12:0); enzyme: 1-acyl-sn-glycerol-3-phosphate acyltransferase epsilon (AGPAT5)
4. PA(i-12:0/i-12:0) + Cytidine triphosphate => Pyrophosphate + CDP-DG(i-12:0/i-12:0); enzyme: Phosphatidate cytidylyltransferase 2 (CDS2); EC 2.7.7.41
5. CDP-DG(i-12:0/i-12:0) + Glycerol 3-phosphate => Cytidine monophosphate + PGP(i-12:0/i-12:0); enzyme: CDP-diacylglycerol--glycerol-3-phosphate 3-phosphatidyltransferase, mitochondrial (PGS1); EC 2.7.8.5
6. Water + PGP(i-12:0/i-12:0) => PG(i-12:0/i-12:0) + Phosphate; enzyme: Phosphatidylglycerophosphatase and protein-tyrosine phosphatase 1 (PTPMT1)
7. PG(i-12:0/i-12:0) + CDP-DG(i-21:0/i-13:0) => CL(i-12:0/i-12:0/i-21:0/i-13:0) + Cytidine monophosphate; enzyme: Cardiolipin synthase (CRLS1)

Linked pathways:
Glycolysis via Dihydroxyacetone phosphate

Proteins:
Phosphatidate cytidylyltransferase 2 (CDS2, O95674); Cardiolipin synthase (CRLS1, Q9UJA2); CDP-diacylglycerol--glycerol-3-phosphate 3-phosphatidyltransferase, mitochondrial (PGS1, Q32NB8); Glycerol-3-phosphate acyltransferase 1, mitochondrial (GPAM, Q9HCL2); Glycerol-3-phosphate dehydrogenase [NAD(+)], cytoplasmic (GPD1, P21695); Phosphatidylglycerophosphatase and protein-tyrosine phosphatase 1 (PTPMT1, Q8WUK0); 1-acyl-sn-glycerol-3-phosphate acyltransferase epsilon (AGPAT5, Q9NUQ2)

Metabolites:
CDP-DG(i-12:0/i-12:0); CDP-DG(i-21:0/i-13:0); CL(i-12:0/i-12:0/i-21:0/i-13:0); Coenzyme A; Cytidine monophosphate; Cytidine triphosphate; Dihydroxyacetone phosphate; Glycerol 3-phosphate; Hydrogen Ion; Isododecanoyl-CoA; LPA(i-12:0/0:0); NAD; NADH; PA(i-12:0/i-12:0); PG(i-12:0/i-12:0); PGP(i-12:0/i-12:0); Phosphate; Pyrophosphate; Water

References:
PMID 16678169, PMID 21173190, PMID 22409430, PMID 18238778, PMID 16460752, PMID 24549054, PMID 7772607, PMID 14702039, PMID 17974005